One subsystem of Methanosarcina_acetivorans_C2A (FreilichLab/Supplementary_methanogenesis), a genome-scale metabolic model of Methanosarcina acetivorans C2A: 26 reactions and 34 genes.
The model file names no subsystems; reactions are grouped by the subsystem or pathway that their identifiers have in BiGG, VMH, KEGG or MetaCyc, so a group may be only a fragment of its pathway.

1. D-Fructose-1,6-bisphosphate D-glyceraldehyde-3-phosphate-lyase, EC 4.1.2.13
   D-fructose-1,6-bisphosphate <-> Glyceraldehyde3-phosphate + Glycerone-phosphate  (cytosol)
   Genes: MMP0293

2. sulfopyruvate carboxy-lyase, EC 4.1.1.79
   H+ + 3-Sulfopyruvate -> CO2 + Sulfoacetaldehyde  (cytosol)
   Genes: MMP1689 and MMP0411

3. carbon-monoxide,water:ferredoxin oxidoreductase, EC 1.2.7.4
   CO + Oxidizedferredoxin + H2O -> CO2 + Reducedferredoxin + 3 H+  (cytosol)

4. D-Fructose-1,6-bisphosphate 1-phosphohydrolase, EC 3.1.3.11
   H2O + D-fructose-1,6-bisphosphate -> Phosphate + D-fructose-6-phosphate  (cytosol)
   Genes: MMP0317

5. acetyl-CoA decarbonylase / synthase (ACDS)
   1-[4-({(1R)-1-[(6S,7S)-2-amino-5,7-dimethyl-4-oxo-3,4,5,6,7,8-hexahydropteridin-6-yl]ethyl}amino)phenyl]-5-O-[5-O-({[(2S)-4-carboxylato-1-{[(1S)-1,3-dicarboxylatopropyl]amino}-1-oxobutan-2-yl]oxy}phosphinato)-alpha-DD-ribofuranosyl]-1-deoxy-D-ribitol + CO + CoA -> Acetyl-CoA + tetrahydrosarcinapterin + H+  (cytosol)

6. (R)-(homo)2citrate dehydratase, EC 4.2.1.114
   (R)-(homo)2citrate <-> cis-(homo)2aconitate + H2O  (cytosol)
   Genes: MMP1480 and MMP0381

7. cis-(homo)2aconitate hydrolase, EC 4.2.1.114
   cis-(homo)2aconitate + H2O <-> (-)threo-iso(homo)2citrate  (cytosol)
   Genes: MMP1480 and MMP0381

8. 7-mercaptoheptanoylthreonine synthase
   7-mercaptoheptanoic acid + ATP + L-Threonine <-> ADP + Phosphate + 7-mercaptoheptanoylthreonine + H+  (cytosol)

9. Coenzyme B synthase, EC 2.7.1.-
   7-mercaptoheptanoylthreonine + ATP <-> ADP + HTP + H+  (cytosol)

10. 2-(Methylthio)ethanesulfonate:N-(7-thioheptanoyl)-3-O-, EC 2.8.4.1
   HTP + Methyl CoM -> Methane + CoM-S-S-CoB  (cytosol)
   Genes: MMP1558 and MMP1557 and MMP1556 and MMP1555 and MMP1559

11. Coenzyme B:coenzyme M:methanophenazine oxidoreductase, EC 1.8.98.1
   CoM-S-S-CoB + Dihydromethanophenazine -> Methanophenazine + CoM + HTP  (cytosol)

12. 5-Methyl-5,6,7,8-tetrahydromethanopterin:2-mercaptoethanesulfonate, EC 2.1.1.86
   CoM [cytosol] + 2 Na+ [cytosol] + 5-Methyl-H4MPT [cytosol] -> H4MPT [cytosol] + 2 Na+ [extracellular] + Methyl CoM [cytosol]
   Genes: MMP1565 and MMP1564 and MMP1563 and MMP1562 and MMP1567 and MMP1566 and MMP1561 and MMP1560

13. rxn07847, EC 4.2.1.147, 4.3.-.-
   Formaldehyde + H4MPT -> 5,10-Methylenetetrahydromethanopterin + H2O  (cytosol)

14. 5,10-Methylenetetrahydromethanopterin:coenzyme-F420 oxidoreductase, EC 1.12.98.2, 1.5.98.1, 1.5.99.9
   5,10-Methylenetetrahydromethanopterin + Coenzyme F420 + 2 H+ -> 5,10-Methenyltetrahydromethanopterin + Reduced coenzyme F420  (cytosol)
   Genes: MMP0372

15. Hydrogen:(acceptor) oxidoreductase, EC 1.12.98.1
   Coenzyme F420 + H+ + H2 <-> Reduced coenzyme F420  (cytosol)
   Genes: MMP0819 or MMP0820 or MMP1385 or MMP0817 or MMP1384 or MMP0818 or MMP1383 or MMP1382

16. 5,10-Methylenetetrahydromethanopterin:coenzyme-F420 oxidoreductase, EC 1.5.98.2, 1.5.99.11
   5,10-Methylenetetrahydromethanopterin + Reduced coenzyme F420 -> Coenzyme F420 + 5-Methyl-H4MPT + H+  (cytosol)
   Genes: MMP0058

17. carbon monoxide dehydrogenase/acetyl-CoA synthase (CODH/ACS), EC 1.2.7.4, 1.2.99.2, 2.1.1.-
   CO + CoA + 5-Methyl-H4MPT -> Acetyl-CoA + H+ + H4MPT  (cytosol)

18. Hydrogen:5,10-methenyltetrahydromethanopterin oxidoreductase, EC 1.12.98.2
   5,10-Methenyltetrahydromethanopterin + H2 -> 5,10-Methylenetetrahydromethanopterin + H+  (cytosol)
   Genes: MMP0127

19. 5,10-Methenyltetrahydromethanopterin 10-hydrolase (decyclizing), EC 3.5.4.27
   H2O + 5,10-Methenyltetrahydromethanopterin -> 5-Formyl-H4MPT + H+  (cytosol)
   Genes: MMP1191

20. Formylmethanofuran:5,6,7,8-tetrahydromethanopterin, EC 2.3.1.101
   5-Formyl-H4MPT + Methanofuran -> Formylmethanofuran + H+ + H4MPT  (cytosol)
   Genes: MMP1609

21. Formylmethanofuran:(acceptor) oxidoreductase, EC 1.2.99.5
   Formylmethanofuran + H2O + A + 3 H+ -> NH3 + CO2 + AH2 + Methanofuran  (cytosol)

22. rxn11855
   H+ + 2-Oxosuberate <-> CO2 + 7-oxoheptanoic acid  (cytosol)

23. (R)-(homo)3citrate dehydratase, EC 4.2.1.114
   (R)-(homo)3citrate <-> H2O + cis-(homo)3aconitate  (cytosol)
   Genes: MMP1480 and MMP0381

24. cis-(homo)3aconitate hydrolase, EC 4.2.1.114
   H2O + cis-(homo)3aconitate <-> (-)threo-iso(homo)3citrate  (cytosol)
   Genes: MMP1480 and MMP0381

25. (2R)-O-phospho-3-sulfolactate sulfo-lyase, EC 4.4.1.19
   Phosphoenolpyruvate + Sulfite -> (2R)-Phosphosulfolactate  (cytosol)
   Genes: MMP0273

26. (R)-2-phospho-3-sulfolactate phosphohydrolase, EC 3.1.3.71
   (2R)-Phosphosulfolactate + H2O -> Phosphate + (2R)-3-Sulfolactate  (cytosol)
   Genes: MMP0161

Subsystem: Methane metabolism